filtered-Reactions.tbl (DriesClose/Validation-PaRMMoSaHN): glyphosate degradation III
Organism: an organism or community that the file does not name
4 reactions and 3 genes.

1. AMP:diphosphate phospho-D-ribosyltransferase, EC 2.4.2.8
   PRPP + Adenine -> H+ + AMP + PPi  (cytosol)
   Genes: NOEMGP_12715 or NOEMGP_18000

2. GMP:diphosphate 5-phospho-alpha-D-ribosyltransferase, EC 2.4.2.22
   PRPP + Guanine -> H+ + PPi + GMP  (cytosol)
   Genes: NOEMGP_08890 or NOEMGP_12715 or NOEMGP_18000

3. 1-(5'-Phosphoribosyl)-5-amino-4-imidazolecarboxamide:pyrophosphate phosphoribosyltransferase, EC 2.4.2.7
   PRPP + 5-Amino-4-imidazolecarboxyamide -> H+ + PPi + AICAR  (cytosol)
   Genes: NOEMGP_18000

4. adenine phosphoribosyltransferase, EC 2.4.2.7
   H+ + PPi + AICAR <-> PRPP + C04051  (cytosol)
   Genes: NOEMGP_18000